One subsystem of 1118202.5 (emmamglass/ProbioticsAndWomensHealth), a genome-scale metabolic model of Cruoricaptor ignavus: 8 reactions and 8 genes.
The model file names no subsystems; reactions are grouped by the subsystem or pathway that their identifiers have in BiGG, VMH, KEGG or MetaCyc, so a group may be only a fragment of its pathway.
The model names genes by KEGG entries, such as sdj:NCTC13534_03031. These are probably homologs, not this organism's own genes.

reaction | equation | compartment | EC | gene rule | PMID
Undecaprenyl-diphosphate phosphohydrolase | Bactoprenyl diphosphate + H2O → Phosphate + 2 H+ + Undecaprenylphosphate | cytosol | 3.6.1.27 | sdj:NCTC13534_03031 or fba:FIC_00647 or chrz:CO230_07035 | -
Udpmurac(Oyl-L-Ala-D-Gamma-Glu-L-Lys-D-Ala-D-Ala):Undecaprenyl-Phosphate Phospho-N-Acetylmuramoyl-Pentapeptide-Transferase | UDPMurAc(oyl-L-Ala-D-gamma-Glu-L-Lys-D-Ala-D-Ala) + Undecaprenylphosphate ⇌ MurAc(oyl-L-Ala-D-gamma-Glu-L-Lys-D-Ala-D-Ala)-diphospho- undecaprenol + UMP | cytosol | 2.7.8.13 | ran:Riean_1044 | -
Udp-N-Acetylmuramoyl-L-Alanyl-Gamma-D-Glutamyl-Meso-2,6-Diaminopimeloyl-D-Alanyl-D-Alanine:Undecaprenyl-Phosphate Phospho-N-Acetylmuramoyl-Pentapeptide-Transferase | Undecaprenylphosphate + UDP-N-acetylmuramoyl-L-alanyl-D-glutamyl-6-carboxy-L-lysyl-D-alanyl- D-alanine ⇌ Undecaprenyl-diphospho-N-acetylmuramoyl-L-alanyl-D-glutamyl-meso-2-6-diaminopimeloyl-D-alanyl-D-alanine + UMP | cytosol | 2.7.8.13 | ran:Riean_1044 | -
Udp-N-Acetyl-D-Glucosamine:Undecaprenyl-Diphospho-N-Acetylmuramoyl-L-Alanyl-Gamma-D-Glutamyl-Meso-2,6-Diaminopimeloyl-D-Alanyl-D-Alanine 4-Beta-N-Acetylglucosaminlytransferase | Undecaprenyl-diphospho-N-acetylmuramoyl-L-alanyl-D-glutamyl-meso-2-6-diaminopimeloyl-D-alanyl-D-alanine + UDP-N-acetylglucosamine ⇌ Undecaprenyl-diphospho-N-acetylmuramoyl--N-acetylglucosamine-L-ala-D-glu-meso-2-6-diaminopimeloyl-D-ala-D-ala + UDP | cytosol | 2.4.1.227 | carh:EGY05_21270 | -
Udp-N-Acetyl-D-Glucosamine:N-Acetyl-Alpha-D-Muramyl(Oyl-L-Ala-Gamma-D-Glu-L-Lys-D-Ala-D-Ala)-Diphosphoundecaprenol 4-Beta-N-Acetylglucosaminlytransferase | UDP-N-acetylglucosamine + MurAc(oyl-L-Ala-D-gamma-Glu-L-Lys-D-Ala-D-Ala)-diphospho- undecaprenol ⇌ Undecaprenyl-diphospho-N-acetylmuramoyl-(N-acetylglucosamine)-L-alanyl-gamma-D-glutamyl-L-lysyl-D-alanyl-D-alanine + UDP | cytosol | 2.4.1.227 | carh:EGY05_21270 | -
Udp-N-Acetylmuramoyl-L-Alanyl-D-Glutamyl-L-Lysine:Alanyl-D-Alanine Ligase (Adp-Forming) | UDP-N-acetylmuramoyl-L-alanyl-D-glutamyl-L-lysine + ATP + Ala-Ala ⇌ UDP-N-acetylmuramoyl-L-alanyl-D-glutamyl-L-lysyl-D-alanyl-D-alanine + ADP + Phosphate + H+ | cytosol | 6.3.2.10 | hmo:HM1_1592 or cih:ATE47_10075 or net:Neut_0907 | -
UDP-N-acetylmuramoyl-L-alanyl-D-glutamate:L-lysine ligase | ATP + L-Lysine + UDP-N-acetylmuramoyl-L-alanyl-D-glutamate → UDP-N-acetylmuramoyl-L-alanyl-gamma-D-glutamyl-L-lysine + ADP + Phosphate + H+ | cytosol | 6.3.2.7 | - | -
UDP-N-acetylmuramoyl-L-alanyl-D-glutamyl-L-lysine:alanyl-D-alanine | ATP + Ala-Ala + UDP-N-acetylmuramoyl-L-alanyl-gamma-D-glutamyl-L-lysine → UDPMurAc(oyl-L-Ala-D-gamma-Glu-L-Lys-D-Ala-D-Ala) + ADP + Phosphate + H+ | cytosol | 6.3.2.10 | - | -

Subsystem: Peptidoglycan biosynthesis